Cardiolipin Biosynthesis CL(16:0/20:4(5Z,8Z,11Z,14Z)/20:5(5Z,8Z,11Z,14Z,17Z)/22:5(7Z,10Z,13Z,16Z,19Z)) (SMP0207514)

Organism: Homo sapiens
Category: Metabolite Pathway / Metabolic

Description:
Cardiolipin (CL) is an important component of the inner mitochondrial membrane where it constitutes about 20% of the total lipid composition. It is essential for the optimal function of numerous enzymes that are involved in mitochondrial energy metabolism (Wikipedia). Cardiolipin biosynthesis occurs mainly in the mitochondria, but there also exists an alternative synthesis route for CDP-diacylglycerol that takes place in the endoplasmic reticulum. This second route may supplement this pathway. All membrane-localized enzymes are coloured dark green in the image. First, dihydroxyacetone phosphate (or glycerone phosphate) from glycolysis is used by the cytosolic enzyme glycerol-3-phosphate dehydrogenase [NAD(+)] to synthesize sn-glycerol 3-phosphate. Second, the mitochondrial outer membrane enzyme glycerol-3-phosphate acyltransferase esterifies an acyl-group to the sn-1 position of sn-glycerol 3-phosphate to form 1-acyl-sn-glycerol 3-phosphate (lysophosphatidic acid or LPA). Third, the enzyme 1-acyl-sn-glycerol-3-phosphate acyltransferase converts LPA into phosphatidic acid (PA or 1,2-diacyl-sn-glycerol 3-phosphate) by esterifying an acyl-group to the sn-2 position of the glycerol backbone. PA is then transferred to the inner mitochondrial membrane to continue cardiolipin synthesis. Fourth, magnesium-dependent phosphatidate cytidylyltransferase catalyzes the conversion of PA into CDP-diacylglycerol. Fifth, CDP-diacylglycerol--glycerol-3-phosphate 3-phosphatidyltransferase synthesizes phosphatidylglycerophosphate (PGP). Sixth, phosphatidylglycerophosphatase and protein-tyrosine phosphatase dephosphorylates PGP to form phosphatidylglycerol (PG). Last, cardiolipin synthase catalyzes the synthesis of cardiolipin by transferring a phosphatidyl group from a second CDP-diacylglycerol to PG. It requires a divalent metal cation cofactor.

Reactions among these elements:
1. Dihydroxyacetone phosphate + NADH => Glycerol 3-phosphate + NAD; catalysed by Glycerol-3-phosphate dehydrogenase [NAD(+)], cytoplasmic (GPD1)
2. LysoPA(16:0/0:0) + Arachidonyl-CoA => PA(16:0/20:4(5Z,8Z,11Z,14Z)) + Coenzyme A; catalysed by 1-Acyl-sn-glycerol-3-phosphate acyltransferase epsilon (AGPAT5)
3. Cytidine triphosphate + PA(16:0/20:4(5Z,8Z,11Z,14Z)) => Pyrophosphate + CDP-DG(16:0/20:4(5Z,8Z,11Z,14Z)); catalysed by Phosphatidate cytidylyltransferase 2 (CDS2)
4. CDP-DG(16:0/20:4(5Z,8Z,11Z,14Z)) + Glycerol 3-phosphate => PGP(16:0/20:4(5Z,8Z,11Z,14Z)) + Cytidine monophosphate; catalysed by CDP-diacylglycerol--glycerol-3-phosphate 3-phosphatidyltransferase, mitochondrial (PGS1)

Proteins:
Glycerol-3-phosphate dehydrogenase [NAD(+)], cytoplasmic (GPD1, P21695); 1-Acyl-sn-glycerol-3-phosphate acyltransferase epsilon (AGPAT5, Q9NUQ2); Phosphatidate cytidylyltransferase 2 (CDS2, O95674); CDP-diacylglycerol--glycerol-3-phosphate 3-phosphatidyltransferase, mitochondrial (PGS1, Q32NB8); Phosphatidylglycerophosphatase and protein-tyrosine phosphatase 1 (PTPMT1, Q8WUK0); Cardiolipin synthase (CRLS1, Q9UJA2); Glycerol-3-phosphate acyltransferase

Genes in the diagram:
GPAM

Metabolites:
Arachidonyl-CoA; CDP-DG(16:0/20:4(5Z,8Z,11Z,14Z)); Coenzyme A; Cytidine monophosphate; Cytidine triphosphate; Dihydroxyacetone phosphate; Glycerol 3-phosphate; Hydrogen Ion; LysoPA(16:0/0:0); NAD; NADH; PA(16:0/20:4(5Z,8Z,11Z,14Z)); PG(16:0/16:0); PGP(16:0/20:4(5Z,8Z,11Z,14Z)); Phosphate; Pyrophosphate; Water

References:
PMID 16678169, PMID 21173190, PMID 22409430, PMID 16460752, PMID 24549054, PMID 7772607, PMID 14702039, PMID 17974005